A KEGG organism pathway
Organism: Actinomyces sp. oral taxon 897 (Prokaryotes > Bacteria > Actinomycetota > Actinomyces)
Genes are placed on KEGG's reference pathway by orthology. The organism may not use every step.

Reaction sequence 1
1) D-Glyceraldehyde 3-phosphate + Pyruvate <=> 1-Deoxy-D-xylulose 5-phosphate. Pyruvate + D-Glyceraldehyde 3-phosphate <=> 1-Deoxy-D-xylulose 5-phosphate + CO2 (R05636, EC 2.2.1.7). Catalysed by 1-deoxy-D-xylulose-5-phosphate synthase: dxs (C3V41_03985).
2) 1-Deoxy-D-xylulose 5-phosphate => 2-C-Methyl-D-erythritol 4-phosphate. 2-C-Methyl-D-erythritol 4-phosphate + NADP+ <=> 1-Deoxy-D-xylulose 5-phosphate + NADPH + H+ (R05688, EC 1.1.1.267). Catalysed by 1-deoxy-D-xylulose-5-phosphate reductoisomerase: C3V41_00735.
3) 2-C-Methyl-D-erythritol 4-phosphate => 4-(Cytidine 5'-diphospho)-2-C-methyl-D-erythritol. 2-C-Methyl-D-erythritol 4-phosphate + CTP <=> 4-(Cytidine 5'-diphospho)-2-C-methyl-D-erythritol + Diphosphate (R05633, EC 2.7.7.60). Catalysed by 2-C-methyl-D-erythritol 4-phosphate cytidylyltransferase: C3V41_08295.
4) 4-(Cytidine 5'-diphospho)-2-C-methyl-D-erythritol => 2-Phospho-4-(cytidine 5'-diphospho)-2-C-methyl-D-erythritol. 4-(Cytidine 5'-diphospho)-2-C-methyl-D-erythritol + ATP <=> 2-Phospho-4-(cytidine 5'-diphospho)-2-C-methyl-D-erythritol + ADP (R05634, EC 2.7.1.148). Catalysed by 4-diphosphocytidyl-2-C-methyl-D-erythritol kinase: C3V41_08195.
5) 2-Phospho-4-(cytidine 5'-diphospho)-2-C-methyl-D-erythritol => 2-C-Methyl-D-erythritol 2,4-cyclodiphosphate. 2-Phospho-4-(cytidine 5'-diphospho)-2-C-methyl-D-erythritol <=> 2-C-Methyl-D-erythritol 2,4-cyclodiphosphate + CMP (R05637, EC 4.6.1.12). Catalysed by 2-C-methyl-D-erythritol 2,4-cyclodiphosphate synthase: C3V41_08130.
6) 2-C-Methyl-D-erythritol 2,4-cyclodiphosphate => 1-Hydroxy-2-methyl-2-butenyl 4-diphosphate. 2-C-Methyl-D-erythritol 2,4-cyclodiphosphate + 2 Reduced ferredoxin <=> 1-Hydroxy-2-methyl-2-butenyl 4-diphosphate + H2O + 2 Oxidized ferredoxin (R08689, EC 1.17.7.1). Catalysed by (E)-4-hydroxy-3-methylbut-2-enyl-diphosphate synthase: C3V41_01475. Alternatively: 1-Hydroxy-2-methyl-2-butenyl 4-diphosphate + H2O + Oxidized flavodoxin <=> 2-C-Methyl-D-erythritol 2,4-cyclodiphosphate + Reduced flavodoxin (R10859, EC 1.17.7.3). Catalysed by (E)-4-hydroxy-3-methylbut-2-enyl-diphosphate synthase: C3V41_01475.
7) 1-Hydroxy-2-methyl-2-butenyl 4-diphosphate => Isopentenyl diphosphate. 1-Hydroxy-2-methyl-2-butenyl 4-diphosphate + 2 Reduced ferredoxin + 2 H+ <=> Isopentenyl diphosphate + 2 Oxidized ferredoxin + H2O (R05884, EC 1.17.7.4). Catalysed by 4-hydroxy-3-methylbut-2-en-1-yl diphosphate reductase: C3V41_10620.
8) Isopentenyl diphosphate <=> Dimethylallyl diphosphate (R01123, EC 5.3.3.2). Catalysed by isopentenyl-diphosphate Delta-isomerase: C3V41_01495.

Reaction sequence 2
1) Dimethylallyl diphosphate + Isopentenyl diphosphate => Geranyl diphosphate. Dimethylallyl diphosphate + Isopentenyl diphosphate <=> Diphosphate + Geranyl diphosphate (R01658, EC 2.5.1.1). Catalysed by geranylgeranyl diphosphate synthase, type I: C3V41_02865.
2) Geranyl diphosphate + Isopentenyl diphosphate => trans,trans-Farnesyl diphosphate. Geranyl diphosphate + Isopentenyl diphosphate <=> Diphosphate + trans,trans-Farnesyl diphosphate (R02003, EC 2.5.1.10). Catalysed by geranylgeranyl diphosphate synthase, type I: C3V41_02865.
3) trans,trans-Farnesyl diphosphate + Isopentenyl diphosphate => Geranylgeranyl diphosphate. trans,trans-Farnesyl diphosphate + Isopentenyl diphosphate <=> Diphosphate + Geranylgeranyl diphosphate (R02061, EC 2.5.1.29). Catalysed by geranylgeranyl diphosphate synthase, type I: C3V41_02865.

Reaction sequence 3 (genes listed for only part of it)
1) Acetyl-CoA <=> Acetoacetyl-CoA. Reaction R00238. No gene is listed for this step.
2) Acetoacetyl-CoA + Acetyl-CoA => (S)-3-Hydroxy-3-methylglutaryl-CoA. Reaction R01978. No gene is listed for this step.
3) (S)-3-Hydroxy-3-methylglutaryl-CoA => (R)-Mevalonate. Reaction R02082. No gene is listed for this step.
4) (R)-Mevalonate => (R)-5-Phosphomevalonate. ATP + (R)-Mevalonate <=> ADP + (R)-5-Phosphomevalonate (R02245, EC 2.7.1.36). Catalysed by mevalonate kinase: mvk (C3V41_01510).
5) (R)-5-Phosphomevalonate => (R)-5-Diphosphomevalonate. ATP + (R)-5-Phosphomevalonate <=> ADP + (R)-5-Diphosphomevalonate (R03245, EC 2.7.4.2). Catalysed by phosphomevalonate kinase: C3V41_01500.
6) (R)-5-Diphosphomevalonate => Isopentenyl diphosphate. ATP + (R)-5-Diphosphomevalonate <=> ADP + Orthophosphate + Isopentenyl diphosphate + CO2 (R01121, EC 4.1.1.33). Catalysed by diphosphomevalonate decarboxylase: mvaD (C3V41_01505).
7) Isopentenyl diphosphate <=> Dimethylallyl diphosphate. Reaction R01123 (C3V41_01495), as in step 8 of reaction sequence 1.

Further reactions
  Geranyl diphosphate + Isopentenyl diphosphate => 2-cis,6-trans-Farnesyl diphosphate. Geranyl diphosphate + Isopentenyl diphosphate <=> 2-cis,6-trans-Farnesyl diphosphate + Diphosphate (R08528, EC 2.5.1.68). Catalysed by short-chain Z-isoprenyl diphosphate synthase: uppS (C3V41_10595).
  1-Hydroxy-2-methyl-2-butenyl 4-diphosphate => Dimethylallyl diphosphate. Dimethylallyl diphosphate + 2 Oxidized ferredoxin + H2O <=> 1-Hydroxy-2-methyl-2-butenyl 4-diphosphate + 2 Reduced ferredoxin + 2 H+ (R08210, EC 1.17.7.4). Catalysed by 4-hydroxy-3-methylbut-2-en-1-yl diphosphate reductase: C3V41_10620.
  trans,trans-Farnesyl diphosphate => di-trans,poly-cis-Undecaprenyl diphosphate. trans,trans-Farnesyl diphosphate + 8 Isopentenyl diphosphate <=> di-trans,poly-cis-Undecaprenyl diphosphate + 8 Diphosphate (R06447, EC 2.5.1.31). Catalysed by undecaprenyl diphosphate synthase: uppS (C3V41_02715).

This pathway is Terpenoid backbone biosynthesis - Actinomyces sp. oral taxon 897.
KEGG pathway acto00900
Class: Metabolism > Metabolism of terpenoids and polyketides

Modules complete in this genome
  C10-C20 isoprenoid biosynthesis, bacteria (M00364)
  C10-C20 isoprenoid biosynthesis, archaea (M00365)
  C5 isoprenoid biosynthesis, non-mevalonate pathway (M00096)
